Lipopolysaccharide biosynthesis in Brucella melitensis bv. 1 str. 16M
Subsystem of KBase model GCF_000007125.1, a genome-scale metabolic model of Brucella melitensis bv. 1 str. 16M. It holds 18 reactions and 8 genes.
The model file names no subsystems; reactions are grouped by the subsystem or pathway that their identifiers have in BiGG, VMH, KEGG or MetaCyc, so a group may be only a fragment of its pathway.

1. phosphoenolpyruvate:D-arabinose-5-phosphate C-(1-carboxyvinyl)transferase (phosphate-hydrolysing, 2-carboxy-2-oxoethyl-forming), EC 2.5.1.55, 4.1.2.16
   H2O + Phosphoenolpyruvate + D-Arabinose5-phosphate → Phosphate + 3-Deoxy-D-manno-octulosonate8-phosphate  (cytosol)
   Genes: kdsA [BME_RS04245]
   KEGG R03254

2. 3-Deoxy-D-manno-octulosonate-8-phosphate 8-phosphohydrolase, EC 3.1.3.45
   H2O + 3-Deoxy-D-manno-octulosonate8-phosphate → Phosphate + KDO  (cytosol)
   KEGG R03350

3. CTP:3-deoxy-D-manno-octulosonate cytidylyltransferase, EC 2.7.7.38
   CTP + KDO → PPi + H+ + CMP-KDO  (cytosol)
   Genes: BME_RS09435
   KEGG R03351

4. CMP-3-deoxy-D-manno-oct-2-ulosonate:lipid IVA 3-deoxy-D-manno-oct-2-ulosonate transferase, EC 2.4.99.12
   CMP-KDO + Lipid IV(A) → CMP + H+ + KDO-lipid IV(A)  (cytosol)
   KEGG R04658

5. CMP-3-deoxy-D-manno-oct-2-ulosonate:(KDO)-lipid IVA 3-deoxy-D-manno-oct-2-ulosonate transferase, EC 2.4.99.13
   CMP-KDO + KDO-lipid IV(A) → CMP + H+ + kdo2-lipid iva  (cytosol)
   KEGG R06285

6. Endotoxin Synthesis (lauroyl transferase), EC 2.3.1.-, 2.3.1.241
   kdo2-lipid iva + Dodecanoyl-ACP → Lauroyl-KDO2-lipid IV(A) + ACP  (cytosol)
   Genes: BME_RS05590
   KEGG R05146

7. Endotoxin Synthesis (myristoyl transferase), EC 2.3.1.-
   Lauroyl-KDO2-lipid IV(A) + Myristoyl-ACP → kdo2-lipid a + ACP  (cytosol)
   KEGG R05075

8. (R)-3-Hydroxytetradecanoly-[acyl-carrier-protein]:UDP-N-acetyl-glucosamine 3-O-(3-hydroxytetradecanoyl)transferase, EC 2.3.1.129
   UDP-N-acetylglucosamine + H+ + HMA → UDP-3-O-(beta-hydroxymyristoyl)-N-acetylglucosamine + ACP  (cytosol)
   Genes: lpxA [BME_RS04160]
   KEGG R04567

9. UDP-3-O-[(3R)-3-hydroxymyristoyl]-N-acetylglucosamine amidohydrolase, EC 3.5.1.108
   H2O + UDP-3-O-(beta-hydroxymyristoyl)-N-acetylglucosamine ⇌ Acetate + UDP-3-O-(beta-hydroxymyristoyl)-D-glucosamine  (cytosol)
   Genes: lpxC [BME_RS02915]
   KEGG R04587

10. (3R)-3-hydroxymyristoyl-[acyl-carrier protein]:UDP-3-O-[(3R)-3-hydroxymyristoyl]-alpha-D-glucosamine N-acetyltransferase, EC 2.3.1.191
   UDP-3-O-(beta-hydroxymyristoyl)-D-glucosamine + HMA → UDP-2,3-bis(3-hydroxytetradecanoyl)glucosamine + ACP  (cytosol)
   Genes: lpxD [BME_RS04150]
   KEGG R04550

11. UDP-2,3-bis(3-hydroxytetradecanoyl)glucosamine:2,3-bis-(3-hydroxytetradecanoyl)-alpha-D-glucosaminyl-1-phosphate 2,3-bis(3-hydroxytetradecanoyl)-glucosaminyltransferase, EC 2.4.1.182
   UDP-2,3-bis(3-hydroxytetradecanoyl)glucosamine + Lipid X ⇌ UDP + Lipid A disaccharide  (cytosol)
   Genes: lpxB [BME_RS04170]
   KEGG R04606

12. ATP:2,3,2',3'-tetrakis(3-hydroxytetradecanoyl)-D-glucosaminyl-beta-D-1,6-glucosaminyl-alpha-phosphate 4-O'-phosphotransferase, EC 2.7.1.130
   ATP + Lipid A disaccharide ⇌ ADP + H+ + Lipid IV(A)  (cytosol)
   Genes: lpxK [BME_RS15190]
   KEGG R04657

13. UDP-2,3-bis[(3R)-3-hydroxymyristoyl]-alpha-D-glucosamine 2,3-bis[(3R)-3-hydroxymyristoyl]-beta-D-glucosaminyl 1-phosphate phosphohydrolase, EC 3.6.1.54
   H2O + UDP-2,3-bis(3-hydroxytetradecanoyl)glucosamine → 2 H+ + UMP + Lipid X  (cytosol)
   KEGG R04549

14. D-glycero-beta-D-manno-heptose-7-phosphate aldose-ketose-isomerase, EC 5.3.1.28
   Sedoheptulose7-phosphate → D-Glycero-D-manno-heptose7-phosphate  (cytosol)
   KEGG R09768

15. ATP:D-glycero-beta-D-manno-heptose 7-phosphate 1-phosphotransferase, EC 2.7.1.167
   ATP + D-Glycero-D-manno-heptose7-phosphate → ADP + H+ + D-Glycero-D-manno-heptose1-7-bisphosphate  (cytosol)
   KEGG R05646

16. D-glycero-beta-D-manno-heptose 1,7-bisphosphate 7-phosphohydrolase, EC 3.1.3.82
   H2O + D-Glycero-D-manno-heptose1-7-bisphosphate → Phosphate + D-Glycero-D-manno-heptose1-phosphate  (cytosol)
   KEGG R05647

17. ATP:D-glycero-beta-D-manno-heptose 1-phosphate adenylyltransferase, EC 2.7.7.70
   ATP + D-Glycero-D-manno-heptose1-phosphate → PPi + ADP-D-glycero-D-manno-heptose  (cytosol)
   KEGG R05644

18. ADP-D-glycero-D-manno-heptose 6-epimerase, EC 5.1.3.20
   ADP-D-glycero-D-manno-heptose → ADP-L-glycero-D-manno-heptose  (cytosol)
   KEGG R05176